temp_beforeGIMME (diCenzo-Lab/011_2023_Soybean_FBA): bja00053
Organism: an organism or community that the file does not name
5 reactions and 8 genes.
The model file names no subsystems; reactions are grouped by the subsystem or pathway that their identifiers have in BiGG, VMH, KEGG or MetaCyc, so a group may be only a fragment of its pathway.

reaction | equation | compartment | EC | gene rule | PMID
Bacteroid_DDGHL | Bacteroid_5dh4dglc + Bacteroid_h => Bacteroid_25dop + Bacteroid_co2 + Bacteroid_h2o | cytosol | - | Bacteroid_blr5871 | -
Bacteroid_DOPOR | Bacteroid_25dop + Bacteroid_h2o + Bacteroid_nadp <=> Bacteroid_akg + 2 Bacteroid_h + Bacteroid_nadph | cytosol | - | - | -
Bacteroid_UROLACer | Bacteroid_glac + Bacteroid_h2o <=> Bacteroid_glcur + Bacteroid_h | cytosol | - | - | -
Bacteroid_GLACO | Bacteroid_glac + 2 Bacteroid_h2o + Bacteroid_nad => Bacteroid_glcr + Bacteroid_h + Bacteroid_nadh | cytosol | - | Bacteroid_bll4784 or (Bacteroid_bll6322 or Bacteroid_bll7607 or Bacteroid_blr2816 or Bacteroid_blr3776 or Bacteroid_blr5873) | -
Bacteroid_GLCRD | Bacteroid_glcr => Bacteroid_5dh4dglc + Bacteroid_h2o | cytosol | - | Bacteroid_blr5872 | -

Genes: Bacteroid_blr5871, Bacteroid_bll4784, Bacteroid_bll6322, Bacteroid_bll7607, Bacteroid_blr2816, Bacteroid_blr3776, Bacteroid_blr5873, Bacteroid_blr5872